Fatty acid metabolism - Shewanella avicenniae
KEGG pathway savi01212
Organism: Shewanella avicenniae (Prokaryotes > Bacteria > other Gammaproteobacteria > Shewanella)
Derived from the reference map by orthology, which does not show that the pathway is active here.
Only part of this genome's gene assignments is listed here.
Class: Pathway map

## Fatty acid biosynthesis, elongation (module M00083, complete in this genome)
1) Acetyl-[acyl-carrier protein] + Malonyl-[acyl-carrier protein] => Acetoacetyl-[acp]. Acetyl-[acyl-carrier protein] + Malonyl-[acyl-carrier protein] <=> Acetoacetyl-[acp] + CO2 + Acyl-carrier protein (R04355, EC 2.3.1.41). Catalysed by 3-oxoacyl-[acyl-carrier-protein] synthase I: fabB (JYB87_07065).
2) Acetoacetyl-[acp] => (3R)-3-Hydroxybutanoyl-[acyl-carrier protein]. (3R)-3-Hydroxybutanoyl-[acyl-carrier protein] + NADP+ <=> Acetoacetyl-[acp] + NADPH + H+ (R04533, EC 1.1.1.100). Catalysed by 3-oxoacyl-[acyl-carrier protein] reductase: JYB87_06885.
3) (3R)-3-Hydroxybutanoyl-[acyl-carrier protein] => But-2-enoyl-[acyl-carrier protein]. (3R)-3-Hydroxybutanoyl-[acyl-carrier protein] <=> But-2-enoyl-[acyl-carrier protein] + H2O (R04428, EC 4.2.1.59). Catalysed by 3-hydroxyacyl-[acyl-carrier protein] dehydratase / trans-2-decenoyl-[acyl-carrier protein] isomerase: fabA (JYB87_08245); 3-hydroxyacyl-[acyl-carrier-protein] dehydratase: fabZ (JYB87_12080).
4) But-2-enoyl-[acyl-carrier protein] => Butyryl-[acp]. Reaction R04429 or R04430.
5) Butyryl-[acp] + Malonyl-[acyl-carrier protein] => 3-Oxohexanoyl-[acp]. Butyryl-[acp] + Malonyl-[acyl-carrier protein] <=> 3-Oxohexanoyl-[acp] + CO2 + Acyl-carrier protein (R04952, EC 2.3.1.41). Catalysed by 3-oxoacyl-[acyl-carrier-protein] synthase I: fabB.
6) 3-Oxohexanoyl-[acp] => (3R)-3-Hydroxyhexanoyl-[acyl-carrier protein]. (3R)-3-Hydroxyhexanoyl-[acyl-carrier protein] + NADP+ <=> 3-Oxohexanoyl-[acp] + NADPH + H+ (R04953, EC 1.1.1.100). Catalysed by 3-oxoacyl-[acyl-carrier protein] reductase: JYB87_06885.
7) (3R)-3-Hydroxyhexanoyl-[acyl-carrier protein] => trans-Hex-2-enoyl-[acp]. (3R)-3-Hydroxyhexanoyl-[acyl-carrier protein] <=> trans-Hex-2-enoyl-[acp] + H2O (R04954, EC 4.2.1.59). Catalysed by 3-hydroxyacyl-[acyl-carrier protein] dehydratase / trans-2-decenoyl-[acyl-carrier protein] isomerase: fabA; 3-hydroxyacyl-[acyl-carrier-protein] dehydratase: fabZ.
8) trans-Hex-2-enoyl-[acp] => Hexanoyl-[acp]. Reaction R04955 or R04956.
9) Hexanoyl-[acp] + Malonyl-[acyl-carrier protein] => 3-Oxooctanoyl-[acp]. Hexanoyl-[acp] + Malonyl-[acyl-carrier protein] <=> 3-Oxooctanoyl-[acp] + CO2 + Acyl-carrier protein (R04957, EC 2.3.1.41). Catalysed by 3-oxoacyl-[acyl-carrier-protein] synthase I: fabB.
10) 3-Oxooctanoyl-[acp] => (3R)-3-Hydroxyoctanoyl-[acyl-carrier protein]. (3R)-3-Hydroxyoctanoyl-[acyl-carrier protein] + NADP+ <=> 3-Oxooctanoyl-[acp] + NADPH + H+ (R04536, EC 1.1.1.100). Catalysed by 3-oxoacyl-[acyl-carrier protein] reductase: JYB87_06885.
11) (3R)-3-Hydroxyoctanoyl-[acyl-carrier protein] => trans-Oct-2-enoyl-[acp]. (3R)-3-Hydroxyoctanoyl-[acyl-carrier protein] <=> trans-Oct-2-enoyl-[acp] + H2O (R04537, EC 4.2.1.59). Catalysed by 3-hydroxyacyl-[acyl-carrier protein] dehydratase / trans-2-decenoyl-[acyl-carrier protein] isomerase: fabA; 3-hydroxyacyl-[acyl-carrier-protein] dehydratase: fabZ.
12) trans-Oct-2-enoyl-[acp] => Octanoyl-[acp]. Reaction R04958 or R04959.
13) Octanoyl-[acp] + Malonyl-[acyl-carrier protein] => 3-Oxodecanoyl-[acp]. Octanoyl-[acp] + Malonyl-[acyl-carrier protein] <=> 3-Oxodecanoyl-[acp] + CO2 + Acyl-carrier protein (R04960, EC 2.3.1.41). Catalysed by 3-oxoacyl-[acyl-carrier-protein] synthase I: fabB.
14) 3-Oxodecanoyl-[acp] => (3R)-3-Hydroxydecanoyl-[acyl-carrier protein]. (3R)-3-Hydroxydecanoyl-[acyl-carrier protein] + NADP+ <=> 3-Oxodecanoyl-[acp] + NADPH (R04534, EC 1.1.1.100). Catalysed by 3-oxoacyl-[acyl-carrier protein] reductase: JYB87_06885.
15) (3R)-3-Hydroxydecanoyl-[acyl-carrier protein] => trans-Dec-2-enoyl-[acp]. (3R)-3-Hydroxydecanoyl-[acyl-carrier protein] <=> trans-Dec-2-enoyl-[acp] + H2O (R04535, EC 4.2.1.59). Catalysed by 3-hydroxyacyl-[acyl-carrier protein] dehydratase / trans-2-decenoyl-[acyl-carrier protein] isomerase: fabA; 3-hydroxyacyl-[acyl-carrier-protein] dehydratase: fabZ.
16) trans-Dec-2-enoyl-[acp] => Decanoyl-[acp]. Reaction R04961 or R04962.
17) Decanoyl-[acp] + Malonyl-[acyl-carrier protein] => 3-Oxododecanoyl-[acp]. Decanoyl-[acp] + Malonyl-[acyl-carrier protein] <=> 3-Oxododecanoyl-[acp] + CO2 + Acyl-carrier protein (R04963, EC 2.3.1.41). Catalysed by 3-oxoacyl-[acyl-carrier-protein] synthase I: fabB.
18) 3-Oxododecanoyl-[acp] => (3R)-3-Hydroxydodecanoyl-[acyl-carrier protein]. (3R)-3-Hydroxydodecanoyl-[acyl-carrier protein] + NADP+ <=> 3-Oxododecanoyl-[acp] + NADPH + H+ (R04964, EC 1.1.1.100). Catalysed by 3-oxoacyl-[acyl-carrier protein] reductase: JYB87_06885.
19) (3R)-3-Hydroxydodecanoyl-[acyl-carrier protein] => trans-Dodec-2-enoyl-[acp]. (3R)-3-Hydroxydodecanoyl-[acyl-carrier protein] <=> trans-Dodec-2-enoyl-[acp] + H2O (R04965, EC 4.2.1.59). Catalysed by 3-hydroxyacyl-[acyl-carrier protein] dehydratase / trans-2-decenoyl-[acyl-carrier protein] isomerase: fabA; 3-hydroxyacyl-[acyl-carrier-protein] dehydratase: fabZ.
20) trans-Dodec-2-enoyl-[acp] => Dodecanoyl-[acyl-carrier protein]. Reaction R04724 or R04725.
21) Dodecanoyl-[acyl-carrier protein] + Malonyl-[acyl-carrier protein] => 3-Oxotetradecanoyl-[acp]. Dodecanoyl-[acyl-carrier protein] + Malonyl-[acyl-carrier protein] <=> 3-Oxotetradecanoyl-[acp] + CO2 + Acyl-carrier protein (R04726, EC 2.3.1.41). Catalysed by 3-oxoacyl-[acyl-carrier-protein] synthase I: fabB.
22) 3-Oxotetradecanoyl-[acp] => (3R)-3-Hydroxytetradecanoyl-[acyl-carrier protein]. (3R)-3-Hydroxytetradecanoyl-[acyl-carrier protein] + NADP+ <=> 3-Oxotetradecanoyl-[acp] + NADPH + H+ (R04566, EC 1.1.1.100). Catalysed by 3-oxoacyl-[acyl-carrier protein] reductase: JYB87_06885.
23) (3R)-3-Hydroxytetradecanoyl-[acyl-carrier protein] => trans-Tetradec-2-enoyl-[acp]. (3R)-3-Hydroxytetradecanoyl-[acyl-carrier protein] <=> trans-Tetradec-2-enoyl-[acp] + H2O (R04568, EC 4.2.1.59). Catalysed by 3-hydroxyacyl-[acyl-carrier protein] dehydratase / trans-2-decenoyl-[acyl-carrier protein] isomerase: fabA; 3-hydroxyacyl-[acyl-carrier-protein] dehydratase: fabZ.
24) trans-Tetradec-2-enoyl-[acp] => Tetradecanoyl-[acp]. Reaction R04966 or R04967.
25) Tetradecanoyl-[acp] + Malonyl-[acyl-carrier protein] => 3-Oxohexadecanoyl-[acp]. Tetradecanoyl-[acp] + Malonyl-[acyl-carrier protein] <=> 3-Oxohexadecanoyl-[acp] + CO2 + Acyl-carrier protein (R04968, EC 2.3.1.41). Catalysed by 3-oxoacyl-[acyl-carrier-protein] synthase I: fabB.
26) 3-Oxohexadecanoyl-[acp] => (3R)-3-Hydroxypalmitoyl-[acyl-carrier protein]. (3R)-3-Hydroxypalmitoyl-[acyl-carrier protein] + NADP+ <=> 3-Oxohexadecanoyl-[acp] + NADPH + H+ (R04543, EC 1.1.1.100). Catalysed by 3-oxoacyl-[acyl-carrier protein] reductase: JYB87_06885.
27) (3R)-3-Hydroxypalmitoyl-[acyl-carrier protein] => trans-Hexadec-2-enoyl-[acp]. (3R)-3-Hydroxypalmitoyl-[acyl-carrier protein] <=> trans-Hexadec-2-enoyl-[acp] + H2O (R04544, EC 4.2.1.59). Catalysed by 3-hydroxyacyl-[acyl-carrier protein] dehydratase / trans-2-decenoyl-[acyl-carrier protein] isomerase: fabA; 3-hydroxyacyl-[acyl-carrier-protein] dehydratase: fabZ.
28) trans-Hexadec-2-enoyl-[acp] => Hexadecanoyl-[acp]. Reaction R04969 or R04970.

## beta-Oxidation (module M00087, complete in this genome)
1) Palmitoyl-CoA => trans-Hexadec-2-enoyl-CoA. Reaction R01279.
2) trans-Hexadec-2-enoyl-CoA <=> (S)-3-Hydroxyhexadecanoyl-CoA. (S)-3-Hydroxyhexadecanoyl-CoA <=> trans-Hexadec-2-enoyl-CoA + H2O (R04738, EC 4.2.1.17). Catalysed by 3-hydroxyacyl-CoA dehydrogenase / enoyl-CoA hydratase / 3-hydroxybutyryl-CoA epimerase: fadJ (JYB87_11060); 3-hydroxyacyl-CoA dehydrogenase / enoyl-CoA hydratase / 3-hydroxybutyryl-CoA epimerase / enoyl-CoA isomerase: fadB (JYB87_00050).
3) (S)-3-Hydroxyhexadecanoyl-CoA <=> 3-Oxopalmitoyl-CoA. (S)-3-Hydroxyhexadecanoyl-CoA + NAD+ <=> 3-Oxopalmitoyl-CoA + NADH + H+ (R04737, EC 1.1.1.35). Catalysed by 3-hydroxyacyl-CoA dehydrogenase / enoyl-CoA hydratase / 3-hydroxybutyryl-CoA epimerase: fadJ; 3-hydroxyacyl-CoA dehydrogenase / enoyl-CoA hydratase / 3-hydroxybutyryl-CoA epimerase / enoyl-CoA isomerase: fadB.
4) 3-Oxopalmitoyl-CoA <=> Tetradecanoyl-CoA + Acetyl-CoA. Tetradecanoyl-CoA + Acetyl-CoA <=> CoA + 3-Oxopalmitoyl-CoA (R03991, EC 2.3.1.16). Catalysed by acetyl-CoA acyltransferase: fadA (JYB87_00045), fadI (JYB87_11065).
5) Tetradecanoyl-CoA => trans-Tetradec-2-enoyl-CoA. Reaction R03990.
6) trans-Tetradec-2-enoyl-CoA <=> (S)-3-Hydroxytetradecanoyl-CoA. (S)-3-Hydroxytetradecanoyl-CoA <=> trans-Tetradec-2-enoyl-CoA + H2O (R04740, EC 4.2.1.17). Catalysed by 3-hydroxyacyl-CoA dehydrogenase / enoyl-CoA hydratase / 3-hydroxybutyryl-CoA epimerase: fadJ; 3-hydroxyacyl-CoA dehydrogenase / enoyl-CoA hydratase / 3-hydroxybutyryl-CoA epimerase / enoyl-CoA isomerase: fadB.
7) (S)-3-Hydroxytetradecanoyl-CoA <=> 3-Oxotetradecanoyl-CoA. (S)-3-Hydroxytetradecanoyl-CoA + NAD+ <=> 3-Oxotetradecanoyl-CoA + NADH (R04739, EC 1.1.1.35). Catalysed by 3-hydroxyacyl-CoA dehydrogenase / enoyl-CoA hydratase / 3-hydroxybutyryl-CoA epimerase: fadJ; 3-hydroxyacyl-CoA dehydrogenase / enoyl-CoA hydratase / 3-hydroxybutyryl-CoA epimerase / enoyl-CoA isomerase: fadB.
8) 3-Oxotetradecanoyl-CoA <=> Lauroyl-CoA + Acetyl-CoA. Lauroyl-CoA + Acetyl-CoA <=> CoA + 3-Oxotetradecanoyl-CoA (R03858, EC 2.3.1.16). Catalysed by acetyl-CoA acyltransferase: fadA, fadI.
9) Lauroyl-CoA => 2-trans-Dodecenoyl-CoA. Reaction R03857.
10) 2-trans-Dodecenoyl-CoA <=> (S)-3-Hydroxydodecanoyl-CoA. (S)-3-Hydroxydodecanoyl-CoA <=> 2-trans-Dodecenoyl-CoA + H2O (R04170, EC 4.2.1.17). Catalysed by 3-hydroxyacyl-CoA dehydrogenase / enoyl-CoA hydratase / 3-hydroxybutyryl-CoA epimerase: fadJ; 3-hydroxyacyl-CoA dehydrogenase / enoyl-CoA hydratase / 3-hydroxybutyryl-CoA epimerase / enoyl-CoA isomerase: fadB.
11) (S)-3-Hydroxydodecanoyl-CoA <=> 3-Oxododecanoyl-CoA. (S)-3-Hydroxydodecanoyl-CoA + NAD+ <=> 3-Oxododecanoyl-CoA + NADH + H+ (R04741, EC 1.1.1.35). Catalysed by 3-hydroxyacyl-CoA dehydrogenase / enoyl-CoA hydratase / 3-hydroxybutyryl-CoA epimerase: fadJ; 3-hydroxyacyl-CoA dehydrogenase / enoyl-CoA hydratase / 3-hydroxybutyryl-CoA epimerase / enoyl-CoA isomerase: fadB.
12) 3-Oxododecanoyl-CoA <=> Decanoyl-CoA + Acetyl-CoA. Decanoyl-CoA + Acetyl-CoA <=> CoA + 3-Oxododecanoyl-CoA (R04742, EC 2.3.1.16). Catalysed by acetyl-CoA acyltransferase: fadA, fadI.
13) Decanoyl-CoA => trans-Dec-2-enoyl-CoA. Reaction R04754.
14) trans-Dec-2-enoyl-CoA <=> (S)-Hydroxydecanoyl-CoA. (S)-Hydroxydecanoyl-CoA <=> trans-Dec-2-enoyl-CoA + H2O (R04744, EC 4.2.1.17). Catalysed by 3-hydroxyacyl-CoA dehydrogenase / enoyl-CoA hydratase / 3-hydroxybutyryl-CoA epimerase: fadJ; 3-hydroxyacyl-CoA dehydrogenase / enoyl-CoA hydratase / 3-hydroxybutyryl-CoA epimerase / enoyl-CoA isomerase: fadB.
15) (S)-Hydroxydecanoyl-CoA <=> 3-Oxodecanoyl-CoA. Reaction R04743.
16) 3-Oxodecanoyl-CoA <=> Octanoyl-CoA + Acetyl-CoA. Octanoyl-CoA + Acetyl-CoA <=> CoA + 3-Oxodecanoyl-CoA (R03778, EC 2.3.1.16). Catalysed by acetyl-CoA acyltransferase: fadA, fadI.
17) Octanoyl-CoA => trans-Oct-2-enoyl-CoA. Reaction R03777.
18) trans-Oct-2-enoyl-CoA <=> (S)-3-Hydroxyoctanoyl-CoA. (S)-3-Hydroxyoctanoyl-CoA <=> trans-Oct-2-enoyl-CoA + H2O (R04746, EC 4.2.1.17). Catalysed by 3-hydroxyacyl-CoA dehydrogenase / enoyl-CoA hydratase / 3-hydroxybutyryl-CoA epimerase: fadJ; 3-hydroxyacyl-CoA dehydrogenase / enoyl-CoA hydratase / 3-hydroxybutyryl-CoA epimerase / enoyl-CoA isomerase: fadB.
19) (S)-3-Hydroxyoctanoyl-CoA <=> 3-Oxooctanoyl-CoA. (S)-3-Hydroxyoctanoyl-CoA + NAD+ <=> 3-Oxooctanoyl-CoA + NADH + H+ (R04745, EC 1.1.1.35). Catalysed by 3-hydroxyacyl-CoA dehydrogenase / enoyl-CoA hydratase / 3-hydroxybutyryl-CoA epimerase: fadJ; 3-hydroxyacyl-CoA dehydrogenase / enoyl-CoA hydratase / 3-hydroxybutyryl-CoA epimerase / enoyl-CoA isomerase: fadB.
20) 3-Oxooctanoyl-CoA <=> Hexanoyl-CoA + Acetyl-CoA. Hexanoyl-CoA + Acetyl-CoA <=> CoA + 3-Oxooctanoyl-CoA (R04747, EC 2.3.1.16). Catalysed by acetyl-CoA acyltransferase: fadA, fadI.
21) Hexanoyl-CoA => trans-Hex-2-enoyl-CoA. Reaction R04751.
22) trans-Hex-2-enoyl-CoA <=> (S)-Hydroxyhexanoyl-CoA. (S)-Hydroxyhexanoyl-CoA <=> trans-Hex-2-enoyl-CoA + H2O (R04749, EC 4.2.1.17). Catalysed by 3-hydroxyacyl-CoA dehydrogenase / enoyl-CoA hydratase / 3-hydroxybutyryl-CoA epimerase: fadJ; 3-hydroxyacyl-CoA dehydrogenase / enoyl-CoA hydratase / 3-hydroxybutyryl-CoA epimerase / enoyl-CoA isomerase: fadB.
23) (S)-Hydroxyhexanoyl-CoA <=> 3-Oxohexanoyl-CoA. (S)-Hydroxyhexanoyl-CoA + NAD+ <=> 3-Oxohexanoyl-CoA + NADH + H+ (R04748, EC 1.1.1.35). Catalysed by 3-hydroxyacyl-CoA dehydrogenase / enoyl-CoA hydratase / 3-hydroxybutyryl-CoA epimerase: fadJ; 3-hydroxyacyl-CoA dehydrogenase / enoyl-CoA hydratase / 3-hydroxybutyryl-CoA epimerase / enoyl-CoA isomerase: fadB.
24) 3-Oxohexanoyl-CoA <=> Butanoyl-CoA + Acetyl-CoA. Acetyl-CoA + Butanoyl-CoA <=> CoA + 3-Oxohexanoyl-CoA (R01177, EC 2.3.1.16, 2.3.1.9). Catalysed by acetyl-CoA C-acetyltransferase: JYB87_06855; acetyl-CoA acyltransferase: fadA, fadI.
25) Butanoyl-CoA <=> Crotonoyl-CoA. Reaction R01175.
26) Crotonoyl-CoA <=> (S)-3-Hydroxybutanoyl-CoA. (S)-3-Hydroxybutanoyl-CoA <=> Crotonoyl-CoA + H2O (R03026, EC 4.2.1.17). Catalysed by 3-hydroxyacyl-CoA dehydrogenase / enoyl-CoA hydratase / 3-hydroxybutyryl-CoA epimerase: fadJ; 3-hydroxyacyl-CoA dehydrogenase / enoyl-CoA hydratase / 3-hydroxybutyryl-CoA epimerase / enoyl-CoA isomerase: fadB.
27) (S)-3-Hydroxybutanoyl-CoA <=> Acetoacetyl-CoA. (S)-3-Hydroxybutanoyl-CoA + NAD+ <=> Acetoacetyl-CoA + NADH + H+ (R01975, EC 1.1.1.35). Catalysed by 3-hydroxyacyl-CoA dehydrogenase / enoyl-CoA hydratase / 3-hydroxybutyryl-CoA epimerase: fadJ; 3-hydroxyacyl-CoA dehydrogenase / enoyl-CoA hydratase / 3-hydroxybutyryl-CoA epimerase / enoyl-CoA isomerase: fadB.
28) Acetoacetyl-CoA <=> Acetyl-CoA. 2 Acetyl-CoA <=> CoA + Acetoacetyl-CoA (R00238, EC 2.3.1.16, 2.3.1.9). Catalysed by acetyl-CoA C-acetyltransferase: JYB87_06855; acetyl-CoA acyltransferase: fadA, fadI.

## Further reactions
Malonyl-CoA => Malonyl-[acyl-carrier protein]. Malonyl-CoA + Acyl-carrier protein <=> CoA + Malonyl-[acyl-carrier protein] (R01626, EC 2.3.1.39). Catalysed by [acyl-carrier-protein] S-malonyltransferase: fabD (JYB87_07575).
Hexadecanoyl-[acp] => 3-Oxostearoyl-[acp]. Hexadecanoyl-[acp] + Malonyl-[acyl-carrier protein] <=> 3-Oxostearoyl-[acp] + Acyl-carrier protein + CO2 (R07762, EC 2.3.1.41). Catalysed by 3-oxoacyl-[acyl-carrier-protein] synthase I: fabB.
3-Oxostearoyl-[acp] => (3R)-3-Hydroxyoctadecanoyl-[acyl-carrier protein]. 3-Oxostearoyl-[acp] + NADPH + H+ <=> (3R)-3-Hydroxyoctadecanoyl-[acyl-carrier protein] + NADP+ (R07763, EC 1.1.1.100). Catalysed by 3-oxoacyl-[acyl-carrier protein] reductase: JYB87_06885.
(3R)-3-Hydroxyoctadecanoyl-[acyl-carrier protein] => (2E)-Octadecenoyl-[acp]. (3R)-3-Hydroxyoctadecanoyl-[acyl-carrier protein] <=> (2E)-Octadecenoyl-[acp] + H2O (R07764, EC 2.3.1.-, 4.2.1.-). Catalysed by 3-hydroxyacyl-[acyl-carrier-protein] dehydratase: fabZ.

## Modules complete in this genome
Fatty acid biosynthesis, elongation (M00083)
beta-Oxidation (M00087)
